One subsystem of AGORA2 Escherichia coli NCCP15657, a genome-scale metabolic model of Escherichia coli NCCP15657, version 2.01: 13 reactions and 11 genes.

reaction | equation | compartment | EC | gene rule | PMID
ATP:Pantothenate 4-Phosphotransferase | ATP + pantetheine ⇌ ADP + H+ + Pantetheine 4-phosphate | cytosol | 2.7.1.33 | 1169863.3.4777_7.peg | -
Phosphopantetheine Adenylyltransferase (Ec 2.7.7.3) | ATP + H+ + Pantetheine 4-phosphate → Dephospho-CoA + Diphosphate | cytosol | - | 1169863.3.1333_15.peg | -
Dephospho Coenzyme A Kinase | ATP + Dephospho-CoA → ADP + CoA + H+ | cytosol | 2.7.1.24 | 1169863.3.587_12.peg | -
2 dehydropantoate formaldehyde lyase 3 methyl 2 oxobutanoate forming | 2-Dehydropantoate ⇌ 3-methyl-2-oxobutanoate + formaldehyde | cytosol | - | WAK_RS0124375 | -
3-methyl-2-oxobutanoate hydroxymethyltransferase | 3-methyl-2-oxobutanoate + H2O + 5,10-Methylenetetrahydrofolate → 2-Dehydropantoate + 5,6,7,8-Tetrahydrofolate | cytosol | 2.1.2.11 | 1169863.3.618.peg | -
2-dehydropantoate 2-reductase | 2-Dehydropantoate + H+ + NADPH → NADP+ + (R)-Pantoate | cytosol | 1.1.1.169 | 1169863.3.3762.peg | -
pantothenate synthase | beta-alanine + ATP + (R)-Pantoate → AMP + H+ + (R)-Pantothenate + Diphosphate | cytosol | 6.3.2.1 | 1169863.3.617.peg | -
Pantothenate Kinase | ATP + (R)-Pantothenate → D-4-Phosphopantothenate + ADP + H+ | cytosol | 2.7.1.33 | 1169863.3.4777_7.peg | -
Phosphopantothenate-Cysteine Ligase | D-4-Phosphopantothenate + ATP + L-cysteine → N-((R)-4-Phosphopantothenoyl)-L-cysteine + AMP + H+ + Diphosphate | cytosol | 6.3.2.-, 6.3.2.5 | WAK_RS0106630 | -
Phosphopantothenoylcysteine Decarboxylase | N-((R)-4-Phosphopantothenoyl)-L-cysteine + H+ → CO2 + Pantetheine 4-phosphate | cytosol | 4.1.1.36 | 1169863.3.1338.peg | -
(R)-4-Phosphopantothenate:L-Cysteine Ligase Ec:6.3.2.5 | D-4-Phosphopantothenate + CTP + L-cysteine → N-((R)-4-Phosphopantothenoyl)-L-cysteine + CMP + H+ + Diphosphate | cytosol | 6.3.2.5 | 1169863.3.1338.peg | -
acyl-carrier protein synthase | apoprotein + CoA → acyl carrier protein + H+ + adenosine 3,5-bismonophosphate(4-) | cytosol | 2.7.8.7 | WAK_RS0111790 | -
[acyl-carrier-protein] phosphodiesterase | acyl carrier protein + H2O → apoprotein + H+ + Pantetheine 4-phosphate | cytosol | 3.1.4.14 | WAK_RS0118605 | -

Subsystem: CoA synthesis